2676754.3 (emmamglass/bacterialvaginosis_interactions): Drug metabolism - cytochrome P450
Organism: Bifidobacteriaceae bacterium NR002
3 reactions and 1 gene.
The model file names no subsystems; reactions are grouped by the subsystem or pathway that their identifiers have in BiGG, VMH, KEGG or MetaCyc, so a group may be only a fragment of its pathway.
Identifiers like gvg:HMPREF0421_20841 are KEGG genes, often of other species, which seem to stand in for this genome's matching genes.

1. 2-phenyl-1,3-propanediol monocarbamate:NAD+ oxidoreductase (rxn11834_c), EC 1.1.1.1
   2-Phenyl-1,3-propanediol monocarbamate + NAD <=> 3-Carbamoyl-2-phenylpropionaldehyde + NADH + H+  (cytosol)
   Genes: gvg:HMPREF0421_20841

2. 4-hydroxy-5-phenyltetrahydro-1,3-oxazin-2-one:NAD+ oxidoreductase (rxn11838_c), EC 1.1.1.1
   4-Hydroxy-5-phenyltetrahydro-1,3-oxazin-2-one + NAD => 5-Phenyl-1,3-oxazinane-2,4-dione + NADH + H+  (cytosol)
   Genes: gvg:HMPREF0421_20841

3. alcophosphamide:NAD+ oxidoreductase (rxn11809_c), EC 1.1.1.1
   Aldophosphamide + NADH + H+ <=> Alcophosphamide + NAD  (cytosol)
   Genes: gvg:HMPREF0421_20841